A KEGG organism pathway
Organism: Bordetella bronchiseptica MO149 (Prokaryotes > Bacteria > Betaproteobacteria > Bordetella)
The steps and any description are KEGG's general ones. This genome's genes are matched to them by orthology.

## Reactions
- Anthranilate => Catechol. Anthranilate + Oxygen + NADH + H+ <=> Catechol + Ammonia + CO2 + NAD+ (R00823, EC 1.14.12.1). Catalysed by anthranilate 1,2-dioxygenase large subunit: BN115_1545, BN115_0262; anthranilate 1,2-dioxygenase small subunit: BN115_1544, BN115_0261.
- Anthranilate => Catechol. Anthranilate + Oxygen + NADPH + H+ <=> Catechol + Ammonia + CO2 + NADP+ (R00825, EC 1.14.12.1). Catalysed by anthranilate 1,2-dioxygenase large subunit: BN115_1545, BN115_0262; anthranilate 1,2-dioxygenase small subunit: BN115_1544, BN115_0261.
- 2,3-Dihydroxybenzoate => Catechol. 2,3-Dihydroxybenzoate <=> Catechol + CO2 (R00821, EC 4.1.1.46). Catalysed by 2,3-dihydroxybenzoate decarboxylase: BN115_0256.
- Anthranilate => Anthraniloyl-CoA. ATP + Anthranilate + CoA <=> AMP + Diphosphate + Anthraniloyl-CoA (R00982, EC 6.2.1.32). Catalysed by 2-aminobenzoate-CoA ligase: BN115_4089.
- Anthraniloyl-CoA => 2-Amino-5-oxocyclohex-1-enecarbonyl-CoA. Anthraniloyl-CoA + Oxygen + 2 NADH + 2 H+ <=> 2-Amino-5-oxocyclohex-1-enecarbonyl-CoA + H2O + 2 NAD+ (R03998, EC 1.14.13.40). Catalysed by anthraniloyl-CoA monooxygenase: BN115_4093.
- Anthraniloyl-CoA => 2-Amino-5-oxocyclohex-1-enecarbonyl-CoA. Anthraniloyl-CoA + Oxygen + 2 NADPH + 2 H+ <=> 2-Amino-5-oxocyclohex-1-enecarbonyl-CoA + H2O + 2 NADP+ (R03999, EC 1.14.13.40). Catalysed by anthraniloyl-CoA monooxygenase: BN115_4093.
- Benzoyl phosphate => Benzoate. Benzoyl phosphate + H2O <=> Benzoate + Orthophosphate (R01421, EC 3.6.1.7). Catalysed by acylphosphatase: BN115_4639.
- Vanillate => 3,4-Dihydroxybenzoate. Vanillate + Oxygen + NADH + H+ <=> 3,4-Dihydroxybenzoate + NAD+ + H2O + Formaldehyde (R05274, EC 1.14.13.82). Catalysed by vanillate monooxygenase ferredoxin subunit: vanB (BN115_4449).
- (S)-4-Hydroxymandelate => 4-Hydroxyphenylglyoxylate. (S)-4-Hydroxymandelate + Acceptor <=> 4-Hydroxyphenylglyoxylate + Reduced acceptor (R04160, EC 1.1.99.31). Catalysed by (S)-mandelate dehydrogenase: lldD (BN115_1055).
- (S)-Mandelate => alpha-Oxo-benzeneacetic acid. (S)-Mandelate + FMN <=> alpha-Oxo-benzeneacetic acid + Reduced FMN (R07664, EC 1.1.99.31). Catalysed by (S)-mandelate dehydrogenase: lldD.
- Phenol => 4-Hydroxybenzoate. 4-Hydroxybenzoate <=> Phenol + CO2 (R01238, EC 4.1.1.61). Catalysed by flavin prenyltransferase: BN115_0372.
- Nitrobenzene => Catechol. Nitrobenzene + Oxygen + NADH + H+ <=> Catechol + Nitrite + NAD+ (R07706, EC 1.14.12.23). Catalysed by naphthalene 1,2-dioxygenase ferredoxin component: ndoA (BN115_1540).
- Crotonoyl-CoA => (S)-3-Hydroxybutanoyl-CoA. (S)-3-Hydroxybutanoyl-CoA <=> Crotonoyl-CoA + H2O (R03026, EC 4.2.1.17). Catalysed by enoyl-CoA hydratase: BN115_4290.
- Benzonitrile => Benzoate. Benzonitrile + 2 H2O <=> Benzoate + Ammonia (R05591, EC 3.5.5.1). Catalysed by nitrilase: BN115_1062.
- Benzamide => Benzoate. Benzamide + H2O <=> Benzoate + Ammonia (R05590, EC 3.5.1.4). Catalysed by amidase: BN115_4641, BN115_3800, BN115_2629, BN115_1769, BN115_0612.

This pathway is Aminobenzoate degradation - Bordetella bronchiseptica MO149.
KEGG pathway bbm00627
Class: Metabolism > Xenobiotics biodegradation and metabolism
